147645.106 (emmamglass/ProbioticsAndWomensHealth): Folate biosynthesis
Organism: Paracoccus yeei
14 reactions and 17 genes.
The model file names no subsystems; reactions are grouped by the subsystem or pathway that their identifiers have in BiGG, VMH, KEGG or MetaCyc, so a group may be only a fragment of its pathway.
Gene identifiers with a prefix, such as mhu:Mhun_1486, appear to be sequence matches in KEGG and can belong to other species.

reaction | equation | compartment | EC | gene rule | PMID
Molybdenum Cofactor Biosynthesis Protein 1 | H2O + GTP -> 8-amino-2,12,12-trihydroxy-4,4a,5a,6,9,10,11,11a,12,12a-decahydro-[1,3,2]dioxaphosphinino[4',5':5,6]pyrano[3,2-g]pteridine 2-oxide + PPi + H+ | cytosol | 4.1.99.18 | mhu:Mhun_1486 or thg:TCELL_1325 or pmut:DPM13_14155 or dni:HX89_06735 | -
7-carboxy-7-carbaguanine:ammonia ligase (ADP-forming) | 2-amino-4-oxo-4,7-dihydro-3H-pyrrolo[2,3-d]pyrimidine-5-carboxylate + ATP + NH3 -> 7-Cyano-7-deazaguanine + H2O + ADP + Phosphate + H+ | cytosol | 6.3.4.20 | obt:OPIT5_27480 | -
Aminodeoxychorismate Synthase | L-Glutamine + Chorismate <-> ADC + L-Glutamate | cytosol | 2.6.1.85 | hco:LOKO_02855 | -
7,8-dihydrofolate synthetase | ATP + L-Glutamate + Dihydropteroate -> ADP + Phosphate + H+ + Dihydrofolate | cytosol | 6.3.2.12, 6.3.2.17 | pye:A6J80_13615 | -
Gtp 8,9-Hydrolase | H2O + GTP -> Formamidopyrimidine nucleoside triphosphate + H+ | cytosol | 3.5.4.16 | pye:A6J80_14370 | -
Formamidopyrimidine Nucleoside Triphosphate Amidohydrolase | H2O + Formamidopyrimidine nucleoside triphosphate <-> 2,5-Diaminopyrimidine nucleoside triphosphate + Formate + H+ | cytosol | 3.5.4.16 | pye:A6J80_14370 | -
2,5-Diaminopyrimidine Nucleoside Triphosphate Mutase | 2,5-Diaminopyrimidine nucleoside triphosphate <-> 2,5-Diamino-6-(5'-triphosphoryl-3',4'-trihydroxy-2'-oxopentyl)- amino-4-oxopyrimidine | cytosol | 3.5.4.16 | pye:A6J80_14370 | -
2-Amino-4-Hydroxy-6-(Erythro-1,2,3-Trihydroxypropyl) Dihydropteridine Triphosphate Hydrolase | 2,5-Diamino-6-(5'-triphosphoryl-3',4'-trihydroxy-2'-oxopentyl)- amino-4-oxopyrimidine -> H2O + 7,8-Dihydroneopterin 3'-triphosphate | cytosol | 3.5.4.16 | pye:A6J80_14370 | -
2-Amino-4-Hydroxy-6-(Erythro-1,2,3-Trihydroxypropyl) Dihydropteridine Triphosphate Phosphohydrolase (Alkaline Optimum) | 7,8-Dihydroneopterin 3'-triphosphate + 3 H2O -> Dihydroneopterin + 3 Phosphate + 2 H+ | cytosol | 3.1.3.1 | pye:A6J80_14810 or bme:BMEII0655 or bba:Bd3653 or llm:llmg_1854 | -
Dihydroneopterin Aldolase | Dihydroneopterin <-> Glycolaldehyde + 6-hydroxymethyl dihydropterin | cytosol | 4.1.2.25 | pye:A6J80_13185 | -
2-Amino-4-hydroxy-6-hydroxymethyl-7,8-dihydropteridine:4- | 6-hydroxymethyl dihydropterin + ABEE <-> H2O + Dihydropteroate | cytosol | 2.5.1.15 | pye:A6J80_13190 or vce:Vch1786_I0080 | -
2-amino-4-hydroxy-6-hydroxymethyldihydropteridine diphosphokinase | ATP + 6-hydroxymethyl dihydropterin <-> AMP + 2 H+ + 2-Amino-4-hydroxy-6-hydroxymethyl-7-8-dihydropteridinediphosphate | cytosol | 2.7.6.3 | pye:A6J80_04055 | -
(2-amino-4-hydroxy-7,8-dihydropteridin-6-yl)methyl-diphosphate:4-aminobenzoate 2-amino-4-hydroxydihydropteridine-6-methenyltransferase | ABEE + 2-Amino-4-hydroxy-6-hydroxymethyl-7-8-dihydropteridinediphosphate -> Dihydropteroate + PPi | cytosol | 2.5.1.15 | pye:A6J80_13190 or vce:Vch1786_I0080 | -
Dihydroneopterin triphosphate pyrophosphatase | H2O + 7,8-Dihydroneopterin 3'-triphosphate -> Dihydroneopterin phosphate + PPi + H+ | cytosol | 3.6.1.-, 3.6.1.67 | tmb:Thimo_3046 | -

Genes: pye:A6J80_14810, bme:BMEII0655, bba:Bd3653, llm:llmg_1854, mhu:Mhun_1486, thg:TCELL_1325, pmut:DPM13_14155, dni:HX89_06735, pye:A6J80_13190, vce:Vch1786_I0080, pye:A6J80_13615, obt:OPIT5_27480, hco:LOKO_02855, tmb:Thimo_3046, pye:A6J80_04055, pye:A6J80_13185, pye:A6J80_14370